Bacteroides pectinophilus ATCC 43243 (cgj-tang/MAMBO_MCMC_run): Arginine and proline metabolism
Organism: [Bacteroides] pectinophilus ATCC 43243
21 reactions and 31 genes.
The model file names no subsystems; reactions are grouped by the subsystem or pathway that their identifiers have in BiGG, VMH, KEGG or MetaCyc, so a group may be only a fragment of its pathway.

1. acetylornithine transaminase (ACOTA), EC 2.6.1.11
   N(2)-acetyl-L-ornithine + 2-Oxoglutarate <=> 2-acetamido-5-oxopentanoate + L-glutamate(1-)  (cytosol)
   Genes: 483218.5.peg.2089 [g28] or 483218.5.peg.425 [g29] or 483218.5.peg.823 [g30]

2. N-acetyl-g-glutamyl-phosphate reductase (AGPR), EC 1.2.1.38
   2-acetamido-5-oxopentanoate + Nicotinamide adenine dinucleotide phosphate + hydrogenphosphate <=> N-acetyl-L-gamma-glutamyl phosphate(3-) + proton + Nicotinamide adenine dinucleotide phosphate - reduced  (cytosol)
   Genes: 483218.5.peg.2092 [g52]

3. N-acetylglutamate synthase (ACGS), EC 2.3.1.1
   Acetyl-CoA + L-glutamate(1-) => N-acetyl-L-glutamate(2-) + Coenzyme A + proton  (cytosol)
   Genes: 483218.5.peg.2091 [g21]

4. acetylglutamate kinase (ACGK), EC 2.7.2.8
   N-acetyl-L-glutamate(2-) + ATP => N-acetyl-L-gamma-glutamyl phosphate(3-) + ADP  (cytosol)
   Genes: 483218.5.peg.2090 [g20]

5. glutamate 5-kinase (GLU5K), EC 2.7.2.11
   ATP + L-glutamate(1-) => ADP + L-Glutamate 5-phosphate  (cytosol)
   Genes: 483218.5.peg.1946 [g259]

6. Glutamate-5-semialdehyde dehydrogenase, reversible (G5SDr), EC 1.2.1.41
   L-Glutamate 5-phosphate + proton + Nicotinamide adenine dinucleotide phosphate - reduced <=> L-Glutamate 5-semialdehyde + Nicotinamide adenine dinucleotide phosphate + hydrogenphosphate  (cytosol)
   Genes: 483218.5.peg.1941 [g242] and 483218.5.peg.1942 [g243]

7. L-glutamate 5-semialdehyde dehydratase (spontaneous) (G5SADs), EC 2.4.1.38
   L-Glutamate 5-semialdehyde => 1-Pyrroline-5-carboxylate + Water + proton  (cytosol)

8. L-ProlineNADP+ 5-oxidoreductase (P5CRyr), EC 1.5.1.2
   Nicotinamide adenine dinucleotide phosphate + L-proline <=> 1-Pyrroline-5-carboxylate + 2 proton + Nicotinamide adenine dinucleotide phosphate - reduced  (cytosol)
   Genes: 483218.5.peg.2139 [g367]

9. argininosuccinate lyase (ARGSL), EC 4.3.2.1
   N(omega)-(L-Arginino)succinate <=> L-argininium(1+) + Fumarate  (cytosol)
   Genes: 483218.5.peg.1832 [g84] or 483218.5.peg.2105 [g47]

10. arginine decarboxylase (ARGDC), EC 4.1.1.19
   L-argininium(1+) + proton => agmatinium(2+) + carbon dioxide  (cytosol)
   Genes: 0000000.0.peg.2641 [g81] or (0000000.0.peg.94 [g82] and 0000000.0.peg.95 [g83])

11. Agmantine deiminase (AGMD), EC 3.5.3.12
   agmatinium(2+) + Water => N-Carbamoylputrescine + Ammonium  (cytosol)
   Genes: 0000000.0.peg.2702 [g50]

12. N-Carbamoylputrescine amidase (NCPTRCA), EC 3.5.1.53
   Water + 2 proton + N-Carbamoylputrescine => carbon dioxide + Ammonium + Putrescine  (cytosol)
   Genes: 0000000.0.peg.2703 [g351]

13. spermidine synthase (SPMS), EC 2.5.1.16
   S-Adenosylmethioninamine + Putrescine => 5-Methylthioadenosine + proton + Spermidine  (cytosol)
   Genes: 0000000.0.peg.2640 [g453]

14. methylthioadenosine nucleosidase (MTAN), EC 3.2.2.16
   5-Methylthioadenosine + Water => 5-Methylthio-D-ribose + Adenine  (cytosol)
   Genes: (0000000.0.peg.1419 [g53] and 0000000.0.peg.1420 [g54]) or (0000000.0.peg.1419 [g53] and 0000000.0.peg.1420 [g54])

15. Carbamate kinase (CBMK)
   ATP + carbon dioxide + Ammonium => ADP + Carbamoyl phosphate + 2 proton  (cytosol)
   Genes: 0000000.0.peg.1386 [g123]

16. N-acetylornithine carbamoyltransferase (ACOCT), EC 2.1.3.9
   N(2)-acetyl-L-ornithine + Carbamoyl phosphate => N-Acetyl-L-citrulline + hydrogenphosphate  (cytosol)
   Genes: 483218.5.peg.778 [g27]

17. ornithine carbamoyltransferase (OCBT), EC 2.1.3.3
   Carbamoyl phosphate + Ornithine <=> L-citrulline + proton + hydrogenphosphate  (cytosol)
   Genes: 0000000.0.peg.778 [g362]

18. carbamoyl-phosphate synthase (glutamine-hydrolysing) (CBPS), EC 6.3.5.5
   2 ATP + L-glutamine + Water + Bicarbonate => 2 ADP + Carbamoyl phosphate + L-glutamate(1-) + 2 proton + hydrogenphosphate  (cytosol)
   Genes: 483218.5.peg.2359 [g124] and 483218.5.peg.2360 [g125]

19. L-erythro-4-Hydroxyglutamate:2-oxoglutarate aminotransferase (EHGLAT), EC 2.6.1.1
   2-Oxoglutarate + erythro-4-hydroxy-L-glutamate(1-) => 4-hydroxy-2-oxoglutarate(2-) + L-glutamate(1-)  (cytosol)
   Genes: 0000000.0.peg.1715 [g206] or 0000000.0.peg.2009 [g207] or 0000000.0.peg.2211 [g208] or 0000000.0.peg.255 [g209] or 0000000.0.peg.476 [g210]

20. Ornithine Decarboxylase (ORNDC), EC 4.1.1.17
   proton + Ornithine => carbon dioxide + Putrescine  (cytosol)
   Genes: 0000000.0.peg.95 [g83]

21. L-ProlineNAD+ 5-oxidoreductase (PRO1x), EC 1.5.1.2
   Nicotinamide adenine dinucleotide + L-proline => 1-Pyrroline-5-carboxylate + 2 proton + Nicotinamide adenine dinucleotide - reduced  (cytosol)
   Genes: 0000000.0.peg.2139 [g412]

Genes: 483218.5.peg.2090, 483218.5.peg.2091, 483218.5.peg.778, 483218.5.peg.2089, 483218.5.peg.425, 483218.5.peg.823, 0000000.0.peg.2702, 483218.5.peg.2092, 0000000.0.peg.2641, 0000000.0.peg.94, 0000000.0.peg.95, 483218.5.peg.1832, 483218.5.peg.2105, 0000000.0.peg.1386, 483218.5.peg.2359, 483218.5.peg.2360, 0000000.0.peg.1715, 0000000.0.peg.2009, 0000000.0.peg.2211, 0000000.0.peg.255, 0000000.0.peg.476, 483218.5.peg.1941, 483218.5.peg.1942, 483218.5.peg.1946, 0000000.0.peg.1419, 0000000.0.peg.1420, 0000000.0.peg.2703, 0000000.0.peg.778, 483218.5.peg.2139, 0000000.0.peg.2139, 0000000.0.peg.2640